Organism: Mus musculus
Category: Metabolic
Propagated by homology from PW027435

## Summary
A triglyceride (TG, triacylglycerol, TAG, or triacylglyceride) is an ester derived from glycerol and three fatty acids. Triglycerides are the main constituents of body fat in humans and other animals, as well as vegetable fat. They are also present in the blood to enable the bidirectional transference of adipose fat and blood glucose from the liver, and are a major component of human skin oils. (Wikipedia) De novo biosynthesis of triglycerides is also known as the phosphatidic acid pathway, and it is mainly associated with the liver and adipose tissue. All membrane-localized enzymes are coloured dark green in the image. First, dihydroxyacetone phosphate (or glycerone phosphate) from glycolysis is used by the cytosolic enzyme glycerol-3-phosphate dehydrogenase [NAD(+)] to synthesize sn-glycerol 3-phosphate. Second, the mitochondrial outer membrane enzyme glycerol-3-phosphate acyltransferase esterifies an acyl-group to the sn-1 position of sn-glycerol 3-phosphate to form 1-acyl-sn-glycerol 3-phosphate (lysophosphatidic acid or LPA). The next three steps are localized to the endoplasmic reticulum membrane. The enzyme 1-acyl-sn-glycerol-3-phosphate acyltransferase converts LPA into phosphatidic acid (1,2-diacyl-sn-glycerol 3-phosphate) by esterifying an acyl-group to the sn-2 position of the glycerol backbone. Next, magnesium-dependent phosphatidate phosphatase catalyzes the conversion of phosphatidic acid into diacylglycerol. Last, the enzyme diacylglycerol O-acyltransferase synthesizes triacylglycerol from diacylglycerol and a fatty acyl-CoA.

## Proteins
Glycerol-3-phosphate dehydrogenase [NAD(+)], cytoplasmic (Gpd1, P13707); Glycerol-3-phosphate dehydrogenase [NAD(+)], cytoplasmic (Gpd1, Q5DTS5); Glycerol-3-phosphate acyltransferase; 1-acyl-sn-glycerol-3-phosphate acyltransferase

## Genes in the diagram
Gpam, Agpat1, Lpin1, Dgat1

## Metabolites
Coenzyme A; DG(22:0/14:0/0:0); Dihydroxyacetone phosphate; Docosanoyl-CoA; Glycerol 3-phosphate; Hydrogen Ion; LysoPA(22:0/0:0); NAD; NADH; Octanoyl-CoA; PA(22:0/14:0); Phosphate; Tetradecanoyl-CoA ; TG(22:0/14:0/8:0); Water

## Reactions among these elements
1. Dihydroxyacetone phosphate + NADH => Glycerol 3-phosphate + NAD; enzyme: Glycerol-3-phosphate dehydrogenase [NAD(+)], cytoplasmic (Gpd1)
2. Docosanoyl-CoA + Glycerol 3-phosphate => Coenzyme A + LysoPA(22:0/0:0); enzyme: Glycerol-3-phosphate acyltransferase (Gpam)
3. LysoPA(22:0/0:0) + Tetradecanoyl-CoA  => Coenzyme A + PA(22:0/14:0); enzyme: 1-Acyl-sn-glycerol-3-phosphate acyltransferase (Agpat2)
4. PA(22:0/14:0) + Water => DG(22:0/14:0/0:0) + Phosphate; enzyme: Phosphatidate phosphatase (Lpin1)
5. DG(22:0/14:0/0:0) + Octanoyl-CoA => TG(22:0/14:0/8:0) + Coenzyme A; enzyme: Diacylglycerol O-acyltransferase

Pathway: De Novo Triacylglycerol Biosynthesis TG(22:0/14:0/8:0) (PW140970)